One subsystem of Path2Models BMID000000140435, a genome-scale metabolic model of Pseudomonas putida (strain F1 / ATCC 700007): 1 reaction.
The model assigns no subsystems; reactions are grouped by the KEGG pathway of their KEGG reaction, so a group may be only a fragment of its pathway. Arrows are two-way because the pipeline did not curate directions.

1. 2-trans,6-trans-farnesol:NADP+ 1-oxidoreductase, EC 1.1.1.216
   H(+) + (2E,6E)-farnesal + NADPH <=> (2E,6E)-farnesol + NADP(+)  (intracellular)

Subsystem: Sesquiterpenoid and triterpenoid biosynthesis